2702.333 (emmamglass/bacterialvaginosis_interactions): Porphyrin and chlorophyll metabolism
Organism: Gardnerella vaginalis
8 reactions and 9 genes.
The model file names no subsystems; reactions are grouped by the subsystem or pathway that their identifiers have in BiGG, VMH, KEGG or MetaCyc, so a group may be only a fragment of its pathway.
The model names genes by KEGG entries, such as fpra:CG447_11805. These are probably homologs, not this organism's own genes.

1. S-Adenosyl-L-Methionine:Cobalt-Precorrin-5B (C1)-Methyltransferase, EC 2.1.1.195
   Cobalt-precorrin 5B + S-Adenosyl-L-methionine ⇌ S-Adenosyl-homocysteine + Cobalt-precorrin 6 + H+  (cytosol)
   Genes: fpra:CG447_11805 or pth:PTH_0951

2. Anaerobic Cobalt Chelatase, EC 4.99.1.3
   Co2+ + Sirohydrochlorin ⇌ Cobalt-precorrin 2 + 2 H+  (cytosol)
   Genes: kal:KALB_1452

3. adenosylcobyric acid synthase (glutamine-hydrolysing), EC 6.3.5.10
   Adenosyl cobyrinate diamide + 4 H2O + 4 ATP + 4 L-Glutamine ⇌ Adenosylcobyric acid + 4 ADP + 4 Phosphate + 4 L-Glutamate + 4 H+  (cytosol)
   Genes: pth:PTH_0958

4. alpha-ribazole 5-phosphate phosphatase, EC 3.1.3.73
   alpha-Ribazole 5'-phosphate + H2O → alpha-Ribazole + Phosphate  (cytosol)
   Genes: cjk:jk0669

5. (S)-4-Amino-5-oxopentanoate 4,5-aminomutase, EC 5.4.3.8
   L-Glutamate1-semialdehyde ⇌ 5-Aminolevulinate  (cytosol)
   Genes: ckp:ckrop_1905

6. Coproporphyrinogen-Iii:S-Adenosyl-L-Methionine Oxidoreductase(Decarboxylating), EC 1.3.98.3, 1.3.99.22
   CoproporphyrinogenIII + 2 S-Adenosyl-L-methionine ⇌ ProtoporphyrinogenIX + 2 5'-Deoxyadenosine + 2 CO2 + 2 L-Methionine  (cytosol)
   Genes: sth:STH483

7. Protoporphyrinogen Oxidase, EC 1.3.3.4
   3 O2 + ProtoporphyrinogenIX ⇌ 3 H2O2 + Protoporphyrin  (cytosol)

8. Magnesium-protoporphyrin IX chelatase, EC 6.6.1.1
   Mg + Protoporphyrin + H2O + ATP ⇌ Mg-protoporphyrin IX + ADP + Phosphate + 3 H+  (cytosol)
   Genes: mka:MK0192 or ssan:NX02_18490